Reactions with no subsystem in an organism or community that the file does not name (part 2 of 2)
Subsystem of MAGs_co_5657 (ParkinsonLab/ChickenGIT_modeling), a genome-scale metabolic model of an organism or community that the file does not name. It holds 351 reactions and 25 genes.

reaction | equation | compartment | EC | gene rule | PMID
rxn31154_c0: Ex16 | hn [extracellular space] ⇌ hn [cytosol] | several | - | - | -
rxn39175_c0: TrnRxn_cpd03662 | n-Butanol [cytosol] ⇌ n-Butanol [extracellular space] | several | - | - | -
rxn90022_c0: Acetone diffusion | Acetone [cytosol] ⇌ Acetone [extracellular space] | several | - | - | -
rxn90023_c0 | 1,3-Propanediol [cytosol] ⇌ 1,3-Propanediol [extracellular space] | several | - | - | -
rxn00029_c0: 5-aminolevulinate hydro-lyase (adding 5-aminolevulinate and cyclizing; porphobilinogen-forming) | 2 5-Aminolevulinate → 2 H2O + H+ + Porphobilinogen | cytosol | 4.2.1.24 | - | -
rxn00060_c0: porphobilinogen:(4-[2-carboxyethyl]-3-[carboxymethyl]pyrrol-2-yl)methyltransferase (hydrolysing) | H2O + 4 Porphobilinogen → 4 NH3 + Hydroxymethylbilane | cytosol | 2.5.1.61, 4.3.1.8 | - | -
rxn02264_c0: Hydroxymethylbilane hydro-lyase(cyclizing) | Hydroxymethylbilane ⇌ H2O + UroporphyrinogenIII | cytosol | 4.2.1.75 | - | -
rxn02288_c0: Uroporphyrinogen-III carboxy-lyase | 4 H+ + UroporphyrinogenIII → 4 CO2 + CoproporphyrinogenIII | cytosol | 4.1.1.37 | - | -
rxn00078_c0: ATP:NADH 2'-phosphotransferase | ATP + NADH → ADP + H+ + NADPH | cytosol | 2.7.1.86 | - | -
rxn00102_c0: carbonate hydro-lyase (carbon-dioxide-forming) | H+ + H2CO3 ⇌ H2O + CO2 | cytosol | 4.2.1.1 | - | -
rxn00114_c0: ATP:carbamate phosphotransferase | ATP + NH3 + CO2 ⇌ ADP + 2 H+ + Carbamoylphosphate | cytosol | 2.7.2.2 | - | -
rxn01020_c0: Carbamoyl-phosphate:putrescine carbamoyltransferase | Putrescine + Carbamoylphosphate ⇌ Phosphate + H+ + N-Carbamoylputrescine | cytosol | 2.1.3.6 | - | -
rxn00247_c0: ATP:oxaloacetate carboxy-lyase (transphosphorylating;phosphoenolpyruvate-forming) | ATP + Oxaloacetate ⇌ ADP + CO2 + Phosphoenolpyruvate | cytosol | 4.1.1.49 | - | -
rxn05226_c0: D-glucose transport via PEP:Pyr PTS | Phosphoenolpyruvate [cytosol] + D-Glucose [extracellular space] → Pyruvate [cytosol] + D-glucose-6-phosphate [cytosol] | several | - | MAGs_co_5657_fna7_30255_28351 | -
rxn00304_c0: GTP:pyruvate 2-O-phosphotransferase | H+ + GDP + Phosphoenolpyruvate → Pyruvate + GTP | cytosol | 2.7.1.40 | - | -
rxn00411_c0: CTP:pyruvate 2-O-phosphotransferase | H+ + CDP + Phosphoenolpyruvate → Pyruvate + CTP | cytosol | 2.7.1.40 | - | -
rxn02405_c0: CTP:3-deoxy-D-manno-octulosonate cytidylyltransferase | CTP + KDO → H+ + PPi + CMP-KDO | cytosol | 2.7.7.38 | - | -
rxn08954_c0: 3-deoxy-D-manno-octulosonic acid transferase III (LPS core biosynthesis) | CMP-KDO + phospho-heptosyl-phospho-heptosyl-heptosyl-kdo2-lipidA → H+ + CMP + kdo-phospho-heptosyl-phospho-heptosyl-heptosyl-kdo2-lipidA | cytosol | - | - | -
rxn09225_c0: rhamnosyltransferase I (LPS core biosynthesis) | 4 H+ + dTDP-rhamnose + kdo-phospho-heptosyl-phospho-heptosyl-heptosyl-kdo2-lipidA → dTDP + inner core oligosaccharide lipid A | cytosol | - | - | -
rxn01512_c0: ATP:dTDP phosphotransferase | ATP + dTDP ⇌ ADP + TTP | cytosol | 2.7.4.6 | - | -
rxn01513_c0: ATP:dTMP phosphotransferase | ATP + H+ + dTMP ⇌ ADP + dTDP | cytosol | 2.7.4.12, 2.7.4.13, 2.7.4.9 | - | -
rxn08618_c0: glucosyltransferase I (LPS core synthesis) | UDP-glucose + inner core oligosaccharide lipid A → 4 H+ + UDP + glucosyl-inner core oligosaccharide lipid A | cytosol | - | - | -
rxn08583_c0: galactosyltransferase I (LPS core synthesis) | UDP-glucose + glucosyl-inner core oligosaccharide lipid A ⇌ UDP + galactosyl-glucosyl-inner core oligosaccharide lipid A | cytosol | - | - | -
rxn08619_c0: glucosyltransferase II (LPS core synthesis) | UDP-glucose + galactosyl-glucosyl-inner core oligosaccharide lipid A ⇌ UDP + glucosyl-galactosyl-glucosyl-inner core oligosaccharide lipid A | cytosol | - | - | -
rxn08620_c0: glucosyltransferase III (LPS core synthesis) | UDP-glucose + glucosyl-galactosyl-glucosyl-inner core oligosaccharide lipid A ⇌ UDP + glucosyl-glucosyl-galactosyl-glucosyl-inner core oligosaccharide lipid A | cytosol | - | - | -
rxn08713_c0: heptosyltransferase IV (LPS core synthesis) | ADP-L-glycero-D-manno-heptose + glucosyl-glucosyl-galactosyl-glucosyl-inner core oligosaccharide lipid A ⇌ ADP + core oligosaccharide lipid A | cytosol | - | - | -
rxn03907_c0: CTP: 2-C-Methyl-D-erythritol 4-phosphate cytidylyltransferase | CTP + 2-C-methyl-D-erythritol4-phosphate ⇌ PPi + 4--cytidine5-diphospho-2-C-methyl-D-erythritol | cytosol | 2.7.7.60 | - | -
rxn03908_c0: ATP:4-(Cytidine 5'-diphospho)-2-C-methyl-D-erythritol 2-phosphotransferase | ATP + 4--cytidine5-diphospho-2-C-methyl-D-erythritol → ADP + H+ + 2-phospho-4--cytidine5-diphospho-2-C-methyl-D-erythritol | cytosol | 2.7.1.148 | - | -
rxn03910_c0: 2-Phospho-4-(cytidine 5'-diphospho)-2-C-methyl-D-erythritol CMP-lyase (cyclizing) | 2-phospho-4--cytidine5-diphospho-2-C-methyl-D-erythritol → CMP + 2-C-methyl-D-erythritol2-4-cyclodiphosphate | cytosol | 4.6.1.12 | - | -
rxn26477_c0: (E)-4-hydroxy-3-methylbut-2-enyl-diphosphate synthase | 2 H+ + 2 Reducedferredoxin + 2-C-methyl-D-erythritol2-4-cyclodiphosphate → H2O + 2 Oxidizedferredoxin + 1-Hydroxy-2-methyl-2-butenyl 4-diphosphate | cytosol | 1.17.7.1 | - | -
rxn04996_c0: dimethyallyl diphosphate:NADP+ oxidoreductase | H+ + NADPH + 1-Hydroxy-2-methyl-2-butenyl 4-diphosphate → H2O + NADP + DMAPP | cytosol | 1.17.1.2 | - | -
rxn08756_c0: isopentenyl-diphosphate:NAD+ oxidoreductase | H+ + NADH + 1-Hydroxy-2-methyl-2-butenyl 4-diphosphate → H2O + NAD + Isopentenyldiphosphate | cytosol | 1.17.1.2 | - | -
rxn03843_c0: Farnesyl diphosphate:Isopentenyl diphosphate farnesyl cistransferase | Isopentenyldiphosphate + Farnesyldiphosphate → H+ + PPi + trans,trans,cis-Geranylgeranyl diphosphate | cytosol | 2.5.1.- | - | -
rxn90057_c0: ferredoxin hydrogenase (chemiosmosis) | 4 H+ [cytosol] + 2 Reducedferredoxin [cytosol] ⇌ 2 H+ [extracellular space] + 2 Oxidizedferredoxin [cytosol] + H2 [cytosol] | several | 1.12.7.2 | - | -
rxn08691_c0: hydrogen transport via diffusion (extracellular to periplasm) | H2 [cytosol] ⇌ H2 [extracellular space] | several | - | - | -
rxn08311_c0: CDP-diacylglycerol synthetase (n-C18:0) | CTP + 1,2-dioctadecanoyl-sn-glycerol 3-phosphate → H+ + PPi + CDP-1,2-dioctadecanoylglycerol | cytosol | 2.7.7.41 | - | -
rxn09113_c0: Phosphatidylglycerol synthase (n-C18:0) | Glycerol-3-phosphate + CDP-1,2-dioctadecanoylglycerol → CMP + Phosphatidylglycerophosphate dioctadecanoyl | cytosol | 2.7.8.5 | - | -
rxn09106_c0: phosphatidylglycerol phosphate phosphatase (n-C18:0) | H2O + Phosphatidylglycerophosphate dioctadecanoyl → Phosphate + H+ + Phosphatidylglycerol dioctadecanoyl | cytosol | 3.1.3.27 | - | -
rxn09210_c0: Phosphatidylserine syntase (n-C18:0) | L-Serine + CDP-1,2-dioctadecanoylglycerol → 2 H+ + CMP + phosphatidylserine dioctadecanoyl | cytosol | 2.7.8.8 | - | -
rxn10220_c0: isoheptadecanoyl-phosphatidate cytidylyltransferase | CTP + 1,2-diisoheptadecanoyl-sn-glycerol 3-phosphate ⇌ H+ + PPi + CDP-1,2-diisoheptadecanoylglycerol | cytosol | 2.7.7.41 | - | -
rxn10226_c0: isoheptadecanoyl-CDPdiacylglycerol-serine O-phosphatidyltransferase | L-Serine + CDP-1,2-diisoheptadecanoylglycerol → 2 H+ + CMP + Diisoheptadecanoylphosphatidylserine | cytosol | 2.7.8.8 | - | -
rxn10259_c0: isoheptadecanoyl-CDPdiacylglycerol:sn-glycerol-3-phosphate 3-phosphatidyltransferase | Glycerol-3-phosphate + CDP-1,2-diisoheptadecanoylglycerol ⇌ CMP + Diisoheptadecanoylphosphatidylglycerophosphate | cytosol | 2.7.8.5 | - | -
rxn10265_c0: isoheptadecanoyl-Phosphatidylglycerophosphate phosphohydrolase | H2O + Diisoheptadecanoylphosphatidylglycerophosphate → Phosphate + H+ + Diisoheptadecanoylphosphatidylglycerol | cytosol | 3.1.3.27 | - | -
rxn10221_c0: anteisoheptadecanoyl-phosphatidate cytidylyltransferase | CTP + 1,2-dianteisoheptadecanoyl-sn-glycerol 3-phosphate ⇌ H+ + PPi + CDP-1,2-dianteisoheptadecanoylglycerol | cytosol | 2.7.7.41 | - | -
rxn10227_c0: anteisoheptadecanoyl-CDPdiacylglycerol-serine O-phosphatidyltransferase | L-Serine + CDP-1,2-dianteisoheptadecanoylglycerol → 2 H+ + CMP + Dianteisoheptadecanoylphosphatidylserine | cytosol | 2.7.8.8 | - | -
rxn10260_c0: anteisoheptadecanoyl-CDPdiacylglycerol:sn-glycerol-3-phosphate 3-phosphatidyltransferase | Glycerol-3-phosphate + CDP-1,2-dianteisoheptadecanoylglycerol ⇌ CMP + Dianteisoheptadecanoylphosphatidylglycerophosphate | cytosol | 2.7.8.5 | - | -
rxn10266_c0: anteisoheptadecanoyl-Phosphatidylglycerophosphate phosphohydrolase | H2O + Dianteisoheptadecanoylphosphatidylglycerophosphate → Phosphate + H+ + Dianteisoheptadecanoylphosphatidylglycerol | cytosol | 3.1.3.27 | - | -
rxn90014_c0: Anaerobic Cytosine desoxribonucleotide-triphosphate reductase | H+ + CTP + Formate → H2O + CO2 + dCTP | cytosol | 1.1.98.6 | - | -
rxn01673_c0: ATP:dCDP phosphotransferase | ATP + dCDP ⇌ ADP + dCTP | cytosol | 2.7.4.6 | - | -
rxn00409_c0: ATP:CDP phosphotransferase | ATP + CDP ⇌ ADP + CTP | cytosol | 2.7.4.6 | - | -
rxn00460_c0: UTP:pyruvate 2-O-phosphotransferase | H+ + UDP + Phosphoenolpyruvate → Pyruvate + UTP | cytosol | 2.7.1.40 | - | -
rxn00213_c0: UTP:alpha-D-glucose-1-phosphate uridylyltransferase | UTP + Glucose-1-phosphate ⇌ UDP-glucose + PPi | cytosol | 2.7.7.64, 2.7.7.9 | - | -
rxn00293_c0: UTP:N-acetyl-alpha-D-glucosamine-1-phosphate uridylyltransferase | UTP + N-Acetyl-D-glucosamine1-phosphate ⇌ PPi + UDP-N-acetylglucosamine | cytosol | 2.7.7.23 | - | -
rxn00410_c0: UTP:ammonia ligase(ADP-forming) | ATP + NH3 + UTP → ADP + Phosphate + 2 H+ + CTP | cytosol | 6.3.4.2 | - | -
rxn00117_c0: ATP:UDP phosphotransferase | ATP + UDP ⇌ ADP + UTP | cytosol | 2.7.4.6 | - | -
rxn00840_c0: dATP:pyruvate 2-O-phosphotransferase | H+ + Phosphoenolpyruvate + dADP → Pyruvate + dATP | cytosol | 2.7.1.40 | - | -
rxn01354_c0: dGTP:pyruvate 2-O-phosphotransferase | H+ + Phosphoenolpyruvate + dGDP → Pyruvate + dGTP | cytosol | 2.7.1.40 | - | -
rxn01351_c0: 2'-Deoxyguanosine 5'-triphosphate diphosphohydrolase | H2O + dGTP → 2 H+ + PPi + dGMP | cytosol | 3.6.1.23, 3.6.1.9, 3.6.1.19 | - | -
rxn05560_c0: D-fructose transport via PEP:Pyr PTS | Phosphoenolpyruvate [cytosol] + D-Fructose [extracellular space] → Pyruvate [cytosol] + D-fructose-1-phosphate [cytosol] | several | - | - | -
rxn00299_c0: GTP 7,8-8,9-dihydrolase | H2O + GTP → 2 H+ + Formate + 7,8-Dihydroneopterin 3'-triphosphate | cytosol | 3.5.4.16 | - | -
rxn03167_c0: 2-Amino-4-hydroxy-6-(erythro-1,2,3-trihydroxypropyl) dihydropteridine triphosphate phosphohydrolase (alkaline optimum) | 3 H2O + 7,8-Dihydroneopterin 3'-triphosphate → 3 Phosphate + 2 H+ + Dihydroneopterin | cytosol | 3.1.3.2, 3.1.3.1 | - | -
rxn12952_c0: Dihydroneopterin aldolase | Dihydroneopterin ⇌ Glycolaldehyde + 2-amino-6-(hydroxymethyl)-7,8-dihydropteridin-4-ol | cytosol | - | - | -
rxn09680_c0: Glycoaldehydye reversible transport | Glycolaldehyde [extracellular space] ⇌ Glycolaldehyde [cytosol] | several | - | - | -
rxn12955_c0: Dihydropteroate synthase | ABEE + 2-amino-6-(hydroxymethyl)-7,8-dihydropteridin-4-ol ⇌ H2O + Dihydropteroate | cytosol | - | - | -
rxn00770_c0: ATP:D-ribose-5-phosphate diphosphotransferase | ATP + ribose-5-phosphate → H+ + AMP + PRPP | cytosol | 2.7.6.1 | - | -
rxn00774_c0: Ribose-5-phosphate:ammonia ligase (ADP-forming) | ATP + NH3 + ribose-5-phosphate → ADP + Phosphate + H+ + 5-Phosphoribosylamine | cytosol | 6.3.4.7 | - | -
rxn00834_c0: IMP:NAD+ oxidoreductase | H2O + NAD + IMP ⇌ H+ + NADH + XMP | cytosol | 1.1.1.205 | - | -
rxn00916_c0: Xanthosine-5'-phosphate:ammonia ligase (AMP-forming) | ATP + NH3 + XMP → 3 H+ + AMP + PPi + GMP | cytosol | 6.3.5.2, 6.3.4.1 | - | -
rxn01961_c0: Xanthosine 5'-phosphate phosphohydrolase | H2O + XMP → Phosphate + Xanthosine | cytosol | 3.1.3.5 | - | -
rxn01207_c0: 4-methyl-2-oxopentanoate:NAD+ oxidoreductase (CoA-mehtylpropanoylating) | CoA + NAD + 4MOP → CO2 + NADH + Isovaleryl-CoA | cytosol | 1.2.1.25 | - | -
rxn05275_c0: b-ketoacyl synthetase (Iso-C17:0) | 17 H+ + 6 Malonyl-CoA + 12 NADPH + Isovaleryl-CoA → 5 H2O + 7 CoA + 6 CO2 + 12 NADP + fa11 | cytosol | - | - | -
rxn01333_c0: sedoheptulose-7-phosphate:D-glyceraldehyde-3-phosphate glyceronetransferase | Glyceraldehyde3-phosphate + Sedoheptulose7-phosphate ⇌ D-fructose-6-phosphate + D-Erythrose4-phosphate | cytosol | 2.2.1.2 | - | -
rxn13141_c0: Glucosamine-6-phosphate deaminase | H2O + D-Glucosamine1-phosphate ⇌ NH3 + D-fructose-6-phosphate | cytosol | - | - | -
rxn01629_c0: (S)-4-Amino-5-oxopentanoate 4,5-aminomutase | 5-Aminolevulinate ⇌ L-Glutamate1-semialdehyde | cytosol | 5.4.3.8 | - | -
rxn02269_c0: (S)-3-methyl-2-oxopentanoate:NAD+ 2-oxidoreductase (CoA-methylbutanoylating) | CoA + NAD + 3MOP → CO2 + NADH + 2-Methylbutyryl-CoA | cytosol | 1.2.1.25 | - | -
rxn05276_c0: b-ketoacyl synthetase (Anteiso-C17:0) | 17 H+ + 6 Malonyl-CoA + 12 NADPH + 2-Methylbutyryl-CoA → 5 H2O + 7 CoA + 6 CO2 + 12 NADP + fa12 | cytosol | - | - | -
rxn02404_c0: 3-Deoxy-D-manno-octulosonate-8-phosphate 8-phosphohydrolase | H2O + 3-Deoxy-D-manno-octulosonate8-phosphate → Phosphate + KDO | cytosol | 3.1.3.45 | - | -
rxn03638_c0: Acetyl-CoA:D-glucosamine-1-phosphate N-acetyltransferase | Acetyl-CoA + D-Glucosamine1-phosphate → H+ + CoA + N-Acetyl-D-glucosamine1-phosphate | cytosol | 2.3.1.157 | - | -
rxn03917_c0: D-glycero-beta-D-manno-heptose-7-phosphate aldose-ketose-isomerase | Sedoheptulose7-phosphate ⇌ D-Glycero-D-manno-heptose7-phosphate | cytosol | 5.3.1.28 | - | -
rxn03918_c0: ATP:D-glycero-beta-D-manno-heptose 7-phosphate 1-phosphotransferase | ATP + D-Glycero-D-manno-heptose7-phosphate → ADP + H+ + D-Glycero-D-manno-heptose1-7-bisphosphate | cytosol | 2.7.1.167 | - | -
rxn03919_c0: D-glycero-beta-D-manno-heptose 1,7-bisphosphate 7-phosphohydrolase | H2O + D-Glycero-D-manno-heptose1-7-bisphosphate → Phosphate + D-Glycero-D-manno-heptose1-phosphate | cytosol | 3.1.3.82 | - | -
rxn03916_c0: ATP:D-glycero-beta-D-manno-heptose 1-phosphate adenylyltransferase | ATP + D-Glycero-D-manno-heptose1-phosphate ⇌ PPi + ADP-D-glycero-D-manno-heptose | cytosol | 2.7.7.70 | - | -
rxn03511_c0: ADP-D-glycero-D-manno-heptose 6-epimerase | ADP-D-glycero-D-manno-heptose ⇌ ADP-L-glycero-D-manno-heptose | cytosol | 5.1.3.20 | - | -
rxn08710_c0: heptosyltransferase I (LPS core synthesis) | ADP-L-glycero-D-manno-heptose + kdo2-lipid a → ADP + heptosyl-kdo2-lipidA | cytosol | 2.4.-.- | - | -
rxn08711_c0: heptosyltransferase II (LPS core synthesis) | ADP-L-glycero-D-manno-heptose + heptosyl-kdo2-lipidA ⇌ ADP + heptosyl-heptosyl-kdo2-lipidA | cytosol | 2.-.-.- | - | -
rxn08708_c0: LPS heptose kinase I (LPS core synthesis) | ATP + heptosyl-heptosyl-kdo2-lipidA → ADP + H+ + phospho-heptosyl-heptosyl-kdo2-lipidA | cytosol | - | - | -
rxn08712_c0: heptosyltransferase III (LPS core synthesis) | ADP-L-glycero-D-manno-heptose + phospho-heptosyl-heptosyl-kdo2-lipidA ⇌ ADP + heptosyl-phospho-heptosyl-heptosyl-kdo2-lipidA | cytosol | - | - | -
rxn08709_c0: LPS heptose kinase II (LPS core synthesis) | ATP + heptosyl-phospho-heptosyl-heptosyl-kdo2-lipidA → ADP + H+ + phospho-heptosyl-phospho-heptosyl-heptosyl-kdo2-lipidA | cytosol | - | - | -
rxn03958_c0: 1-Deoxy-D-xylulose-5-phosphate isomeroreductase | NADP + 2-C-methyl-D-erythritol4-phosphate ⇌ H+ + NADPH + 1-deoxy-D-xylulose5-phosphate | cytosol | 1.1.1.267 | - | -
rxn05151_c0: ATP phosphohydrolase (polar-amino-acid-importing) | H2O [cytosol] + ATP [cytosol] + L-Lysine [extracellular space] → ADP [cytosol] + Phosphate [cytosol] + H+ [cytosol] + L-Lysine [cytosol] | several | 3.6.3.21 | - | -
rxn05154_c0: ATP phosphohydrolase (polar-amino-acid-importing) | H2O [cytosol] + ATP [cytosol] + L-Arginine [extracellular space] → ADP [cytosol] + Phosphate [cytosol] + H+ [cytosol] + L-Arginine [cytosol] | several | 3.6.3.21, 3.A.1.3.- | - | -
rxn00405_c0: L-arginine carboxy-lyase (agmatine-forming) | H+ + L-Arginine → CO2 + Agmatine | cytosol | 4.1.1.19 | - | -
rxn12597_c0: Agmatine transport via proton antiport | 2 H+ [extracellular space] + Agmatine [cytosol] → 2 H+ [cytosol] + Agmatine [extracellular space] | several | - | MAGs_co_5657_fna1_155851_156945 | -
rxn01029_c0: Agmatine iminohydrolase | H2O + Agmatine → NH3 + N-Carbamoylputrescine | cytosol | 3.5.3.12 | - | -
rxn05164_c0: ATP phosphohydrolase (polar-amino-acid-importing) | H2O [cytosol] + ATP [cytosol] + L-Histidine [extracellular space] → ADP [cytosol] + Phosphate [cytosol] + H+ [cytosol] + L-Histidine [cytosol] | several | 3.6.3.21 | - | -
rxn05195_c0: ATP phosphohydrolase (ferric-ion-transporting) | H2O [cytosol] + ATP [cytosol] + fe3 [extracellular space] → ADP [cytosol] + Phosphate [cytosol] + H+ [cytosol] + fe3 [cytosol] | several | 3.6.3.30, 7.2.2.e | - | -
rxn05224_c0: Riboflavin permease | Riboflavin [extracellular space] ⇌ Riboflavin [cytosol] | several | - | - | -
rxn05242_c0: L-valine transport in via sodium symport | Na+ [extracellular space] + L-Valine [extracellular space] ⇌ Na+ [cytosol] + L-Valine [cytosol] | several | - | - | -
rxn05243_c0: Branched chain amino acid:H+ symporter (Leucine) | H+ [extracellular space] + L-Leucine [extracellular space] ⇌ H+ [cytosol] + L-Leucine [cytosol] | several | - | - | -
rxn11209_c0: Aminotransferase | L-Phenylalanine + 4MOP ⇌ Phenylpyruvate + L-Leucine | cytosol | - | - | -
rxn05300_c0: THRt2 | H+ [extracellular space] + L-Threonine [extracellular space] ⇌ H+ [cytosol] + L-Threonine [cytosol] | several | - | - | -
rxn05308_c0: Pantothenate reversible transport via proton symport | H+ [extracellular space] + PAN [extracellular space] ⇌ H+ [cytosol] + PAN [cytosol] | several | - | - | -
rxn12510_c0: ATP:pantothenate 4'-phosphotransferase | ATP + PAN → ADP + H+ + 4-phosphopantothenate | cytosol | 2.7.1.33 | - | -
rxn12512_c0: (R)-4'-Phosphopantothenate:L-cysteine ligase | ATP + L-Cysteine + 4-phosphopantothenate → 2 H+ + AMP + PPi + (R)-4'-Phosphopantothenoyl-L-cysteine | cytosol | 6.3.2.5, 6.3.2.51 | - | -
rxn02341_c0: N-[(R)-4'-Phosphopantothenoyl]-L-cysteine carboxy-lyase | H+ + (R)-4'-Phosphopantothenoyl-L-cysteine → CO2 + Phosphopantetheine | cytosol | 4.1.1.36 | - | -
rxn02175_c0: ATP:pantetheine-4'-phosphate adenylyltransferase | ATP + Phosphopantetheine ⇌ PPi + Dephospho-CoA | cytosol | 2.7.7.3 | - | -
rxn00100_c0: ATP:dephospho-CoA 3'-phosphotransferase | ATP + Dephospho-CoA → ADP + H+ + CoA | cytosol | 2.7.1.24 | - | -
rxn05331_c0: (3R)-3-Hydroxybutanoyl-[acyl-carrier-protein] hydro-lyase | D-3-Hydroxydodecanoyl-[acp] → H2O + (2E)-Dodecenoyl-[acp] | cytosol | 2.3.1.85, 2.3.1.86, 4.2.1.58 | - | -
rxn05519_c0: chorismate transport in/out via proton symport | H+ [extracellular space] + Chorismate [extracellular space] ⇌ H+ [cytosol] + Chorismate [cytosol] | several | - | - | -
rxn11258_c0: para-aminobenzoate synthetase component II | L-Glutamine + Chorismate → H+ + Pyruvate + L-Glutamate + ABEE | cytosol | - | - | -
rxn05618_c0: manganese transport in via proton antiport | 2 H+ [cytosol] + Mn2+ [extracellular space] ⇌ 2 H+ [extracellular space] + Mn2+ [cytosol] | several | 2.A.55.-.- | - | -
rxn05663_c0: L-tryptophan transport in via proton symport | H+ [extracellular space] + L-Tryptophan [extracellular space] ⇌ H+ [cytosol] + L-Tryptophan [cytosol] | several | 2.A.3.1.- | - | -
rxn05942_c0: 5-methyltetrahydrofolate:ferredoxin oxidoreductase | 2 H+ + 5-10-Methylenetetrahydrofolate + 2 Reducedferredoxin → 2 Oxidizedferredoxin + 5-Methyltetrahydrofolate | cytosol | 1.5.7.1 | - | -
rxn06591_c0: L-glutamate-semialdehyde: NADP+ oxidoreductase(L-glutamyl-tRNA(Glu)-forming) | H+ + NADPH + L-Glutamyl-tRNA-Glu → NADP + tRNA-Glu + L-Glutamate1-semialdehyde | cytosol | 1.2.1.70 | - | -
rxn06865_c0: Endotoxin Synthesis (lauroyl transferase) | kdo2-lipid iva + Dodecanoyl-ACP → ACP + Lauroyl-KDO2-lipid IV(A) | cytosol | 2.3.1.-, 2.3.1.241 | - | -
rxn06848_c0: Endotoxin Synthesis (myristoyl transferase) | Myristoyl-ACP + Lauroyl-KDO2-lipid IV(A) → ACP + kdo2-lipid a | cytosol | 2.3.1.- | - | -
rxn08094_c0: 2-Oxoglutarate dehydrogenase complex | CoA + NAD + 2-Oxoglutarate → CO2 + NADH + Succinyl-CoA | cytosol | 2.3.1.61 | - | -
rxn08921_c0: magnesium (Mg+2) transport in/out via proton antiport (periplasm) | 2 H+ [cytosol] + Mg [extracellular space] ⇌ 2 H+ [extracellular space] + Mg [cytosol] | several | - | - | -
rxn09247_c0: L-serine via sodium symport (periplasm) | Na+ [extracellular space] + L-Serine [extracellular space] ⇌ L-Serine [cytosol] + Na+ [cytosol] | several | - | - | -
rxn00423_c0: acetyl-CoA:L-serine O-acetyltransferase | L-Serine + Acetyl-CoA → CoA + O-Acetyl-L-serine | cytosol | 2.3.1.30 | - | -
rxn10091_c0: cob(I)alamin adenosyltransferase | H2O + ATP + Cbl → Phosphate + H+ + PPi + Calomide | cytosol | 2.5.1.17 | - | -
rxn10205_c0: isoheptadecanoyl-glycerol-3-phosphate O-acyltransferase | Glycerol-3-phosphate + fa11coa → CoA + 1-isoheptadecanoyl-sn-glycerol 3-phosphate | cytosol | 2.3.1.15 | - | -
rxn10214_c0: isoheptadecanoyl-1-acylglycerol-3-phosphate O-acyltransferase | fa11coa + 1-isoheptadecanoyl-sn-glycerol 3-phosphate → H+ + CoA + 1,2-diisoheptadecanoyl-sn-glycerol 3-phosphate | cytosol | 2.3.1.51 | - | -
rxn10206_c0: anteisoheptadecanoyl-glycerol-3-phosphate O-acyltransferase | Glycerol-3-phosphate + fa12coa → CoA + 1-anteisoheptadecanoyl-sn-glycerol 3-phosphate | cytosol | 2.3.1.15 | - | -
rxn10215_c0: anteisoheptadecanoyl-1-acylglycerol-3-phosphate O-acyltransferase | fa12coa + 1-anteisoheptadecanoyl-sn-glycerol 3-phosphate → H+ + CoA + 1,2-dianteisoheptadecanoyl-sn-glycerol 3-phosphate | cytosol | 2.3.1.51 | - | -
rxn10954_c0: Fatty acid biosynthesis (n-C18:0) | 23 H+ + 16 NADPH + Acetoacetyl-ACP + 7 Malonyl-acyl-carrierprotein- → 8 H2O + 7 CO2 + 16 NADP + 7 ACP + Octadecanoyl-ACP | cytosol | - | - | -
rxn08088_c0: 1-octadecanoyl-sn-glycerol 3-phosphate O-acyltransferase (n-C18:0) | H+ + Octadecanoyl-ACP + 1-octadecanoyl-sn-glycerol 3-phosphate → ACP + 1,2-dioctadecanoyl-sn-glycerol 3-phosphate | cytosol | 2.3.1.51 | - | -
rxn08551_c0: glycerol-3-phosphate acyltransferase (C18:0) | Glycerol-3-phosphate + Octadecanoyl-ACP → ACP + 1-octadecanoyl-sn-glycerol 3-phosphate | cytosol | 2.3.1.15 | - | -
rxn11004_c0: AKO | H2O + H+ + 2-Oxoglutarate + FAD → CO2 + Succinate + FADH2 | cytosol | - | - | -
rxn15947_c0: carboxyspermidine:NADP+ oxidoreductase | H+ + NADPH + L-Aspartate4-semialdehyde + Putrescine ⇌ H2O + NADP + (2S)-2-amino-5-[(3-aminopropyl)amino]pentanoate | cytosol | 1.5.1.-, 1.5.1.43 | - | -
rxn15949_c0: carboxyspermidine carboxy-lyase (spermidine-forming) | H+ + (2S)-2-amino-5-[(3-aminopropyl)amino]pentanoate → CO2 + Spermidine | cytosol | 4.1.1.-, 4.1.1.96 | - | -
rxn01217_c0: dCMP aminohydrolase | H2O + H+ + dCMP → NH3 + dUMP | cytosol | 3.5.4.12 | - | -
rxn01517_c0: ATP:dUMP phosphotransferase | ATP + H+ + dUMP ⇌ ADP + dUDP | cytosol | 2.7.4.12, 2.7.4.13, 2.7.4.9 | - | -
rxn01678_c0: ATP:dUDP phosphotransferase | ATP + dUDP ⇌ ADP + dUTP | cytosol | 2.7.4.6 | - | -
rxn04464_c0: 5,10-methylenetetrahydrofolate,NADPH:dUMP C-methyltransferase | 5-10-Methylenetetrahydrofolate + dUMP + FADH2 → H+ + Tetrahydrofolate + FAD + dTMP | cytosol | 2.1.1.148 | - | -
rxn05608_c0: ATP phosphohydrolase (disaccharide-importing) | H2O [cytosol] + ATP [cytosol] + Amylotriose [extracellular space] → ADP [cytosol] + Phosphate [cytosol] + H+ [cytosol] + Amylotriose [cytosol] | several | 7.5.2.1, 3.6.3.19 | - | -
rxn10054_c0: dCMP deaminase (CMP) | H2O + H+ + CMP → UMP + NH3 | cytosol | 3.5.4.12 | - | -
rxn09658_c0: sucrose transport in via proton symport | H+ [extracellular space] + Sucrose [extracellular space] ⇌ H+ [cytosol] + Sucrose [cytosol] | several | - | - | -
rxn00076_c0: NAD+ phosphohydrolase | H2O + NAD → 2 H+ + AMP + Nicotinamide ribonucleotide | cytosol | 3.6.1.23, 3.6.1.9, 3.6.1.19 | - | -
rxn05146_c0: ATP phosphohydrolase (polar-amino-acid-importing) | H2O [cytosol] + ATP [cytosol] + L-Glutamate [extracellular space] → ADP [cytosol] + Phosphate [cytosol] + H+ [cytosol] + L-Glutamate [cytosol] | several | 3.6.3.21 | - | -
rxn07476_c0: UDP-4-deoxy-4-formamido-L-arabinose:undecaprenyl-phosphate 4-deoxy-4-formamido-L-arabinosyltransferase | H+ + Undecaprenylphosphate + UDP-L-Ara4FN ⇌ UDP + Undecaprenyl phosphate alpha-L-Ara4FN | cytosol | 2.4.2.53, 2.7.8.30 | - | -
rxn01507_c0: 2'-Deoxyadenosine 5'-monophosphate phosphohydrolase | H2O + dAMP → Phosphate + Deoxyadenosine | cytosol | 3.1.3.5 | - | -
rxn01218_c0: 2'-Deoxycytidine 5'-monophosphate phosphohydrolase | H2O + dCMP → Phosphate + Deoxycytidine | cytosol | 3.1.3.5 | - | -
rxn03957_c0: dTDP-4-keto-6-Deoxyglucose reductase | NADP + dTDP-D-fucose ⇌ H+ + NADPH + dTDP-4-oxo-6-deoxy-D-glucose | cytosol | 1.1.1.266 | - | -
rxn10261_c0: isotetradecanoyl-CDPdiacylglycerol:sn-glycerol-3-phosphate 3-phosphatidyltransferase | Glycerol-3-phosphate + CDP-1,2-diisotetradecanoylglycerol ⇌ CMP + Diisotetradecanoylphosphatidylglycerophosphate | cytosol | 2.7.8.5 | - | -
rxn05050_c0: 5'-ribonucleotide phosphohydrolase | H2O + 5'-Ribonucleotide → Phosphate + H+ + Ribonucleoside | cytosol | 3.1.3.5 | - | -
rxn05301_c0: TYRt6 | H+ [extracellular space] + L-Tyrosine [extracellular space] ⇌ H+ [cytosol] + L-Tyrosine [cytosol] | several | 2.A.3.1.- | - | -
rxn01368_c0: Cytidine aminohydrolase | H2O + H+ + Cytidine → NH3 + Uridine | cytosol | 3.5.4.5, 3.5.4.14 | - | -
rxn05150_c0: zinc transport via ABC system | H2O [cytosol] + ATP [cytosol] + Zn2+ [extracellular space] → ADP [cytosol] + Phosphate [cytosol] + H+ [cytosol] + Zn2+ [cytosol] | several | 3.A.1.15.-, 7.2.2.s | MAGs_co_5657_fna2_2481_766 | -
rxn09388_c0: Zn2+-exporting ATPase | H2O [cytosol] + ATP [cytosol] + Zn2+ [cytosol] → ADP [cytosol] + Phosphate [cytosol] + H+ [cytosol] + Zn2+ [extracellular space] | several | 3.6.3.5, 7.2.2.j | MAGs_co_5657_fna2_2481_766 | -
rxn09389_c0: zinc (Zn+2) transport out via proton antiport (periplasm) | Zn2+ [cytosol] + 2 H+ [extracellular space] ⇌ 2 H+ [cytosol] + Zn2+ [extracellular space] | several | - | MAGs_co_5657_fna1_103944_104738 | -
rxn05166_c0: Cobalt-ABC transport | H2O [cytosol] + ATP [cytosol] + Co2+ [extracellular space] → ADP [cytosol] + Phosphate [cytosol] + H+ [cytosol] + Co2+ [cytosol] | several | - | MAGs_co_5657_fna2_130719_132446 or MAGs_co_5657_fna2_2481_766 | -
rxn08239_c0: Cobalt (Co+2) ABC transporter (periplasm) | H2O [cytosol] + ATP [cytosol] + Co2+ [cytosol] → ADP [cytosol] + Phosphate [cytosol] + H+ [cytosol] + Co2+ [extracellular space] | several | - | MAGs_co_5657_fna2_130719_132446 or MAGs_co_5657_fna2_2481_766 | -
rxn08240_c0: cobalt (Co+2) transport out via proton antiport (periplasm) | Co2+ [cytosol] + 2 H+ [extracellular space] ⇌ 2 H+ [cytosol] + Co2+ [extracellular space] | several | - | MAGs_co_5657_fna1_103944_104738 | -
rxn05174_c0: nickel transport via ABC system | H2O [cytosol] + ATP [cytosol] + Ni2+ [extracellular space] → ADP [cytosol] + Phosphate [cytosol] + H+ [cytosol] + Ni2+ [cytosol] | several | 3.6.3.24, 7.2.2.i | MAGs_co_5657_fna1_181491_180436 or MAGs_co_5657_fna2_130719_132446 or MAGs_co_5657_fna2_2481_766 | -
rxn08989_c0: Nickle (Ni+2) ABC transporter (periplasm) | H2O [cytosol] + ATP [cytosol] + Ni2+ [cytosol] → ADP [cytosol] + Phosphate [cytosol] + H+ [cytosol] + Ni2+ [extracellular space] | several | - | MAGs_co_5657_fna1_181491_180436 or MAGs_co_5657_fna2_130719_132446 or MAGs_co_5657_fna2_2481_766 | -
rxn05216_c0: Na+ Glutamine symporter | Na+ [extracellular space] + L-Glutamine [extracellular space] ⇌ L-Glutamine [cytosol] + Na+ [cytosol] | several | - | MAGs_co_5657_fna7_21497_22951 | -
rxn09678_c0: L-glutamine reversible transport via proton symport | H+ [extracellular space] + L-Glutamine [extracellular space] ⇌ H+ [cytosol] + L-Glutamine [cytosol] | several | - | MAGs_co_5657_fna7_21497_22951 | -
rxn13301_c0: L-glutamine transport in via proton antiport (vacuolar) | L-Glutamine [cytosol] + H+ [extracellular space] → H+ [cytosol] + L-Glutamine [extracellular space] | several | - | MAGs_co_5657_fna7_21497_22951 | -
rxn11101_c0: rxn11101 | H2O [cytosol] + ATP [cytosol] + L-Glutamine [extracellular space] → ADP [cytosol] + Phosphate [cytosol] + H+ [cytosol] + L-Glutamine [cytosol] | several | 3.6.3.21, 7.4.2.1 | MAGs_co_5657_fna7_21497_22951 | -
rxn05144_c0: Pyridoxal 5-phosphate synthase | L-Glutamine + Glyceraldehyde3-phosphate + D-Ribulose5-phosphate → 3 H2O + Phosphate + H+ + L-Glutamate + Pyridoxal phosphate | cytosol | 4.3.3.6 | - | -
rxn05237_c0: ATP phosphohydrolase (polar-amino-acid-importing) | H2O [cytosol] + ATP [cytosol] + L-Cysteine [extracellular space] → ADP [cytosol] + Phosphate [cytosol] + H+ [cytosol] + L-Cysteine [cytosol] | several | 3.6.3.21 | MAGs_co_5657_fna2_28234_28887 | -
rxn08280_c0: L-cysteine export via ABC system (cytoplasm to periplasm) | H2O [cytosol] + ATP [cytosol] + L-Cysteine [cytosol] → ADP [cytosol] + Phosphate [cytosol] + H+ [cytosol] + L-Cysteine [extracellular space] | several | - | MAGs_co_5657_fna2_28234_28887 | -
rxn09690_c0: L-cysteine reversible transport via proton symport | H+ [extracellular space] + L-Cysteine [extracellular space] ⇌ H+ [cytosol] + L-Cysteine [cytosol] | several | - | MAGs_co_5657_fna1_233893_236958 | -
rxn05500_c0: L-arabinose transport via proton symport | H+ [extracellular space] + L-Arabinose [extracellular space] ⇌ H+ [cytosol] + L-Arabinose [cytosol] | several | - | MAGs_co_5657_fna2_160772_162055 | -
rxn08141_c0: L-arabinose transport via proton antiport (periplasm) | H+ [extracellular space] + L-Arabinose [cytosol] → H+ [cytosol] + L-Arabinose [extracellular space] | several | - | MAGs_co_5657_fna2_160772_162055 | -
rxn05513_c0: calcium efflux  via ABC system | H2O [cytosol] + ATP [cytosol] + Ca2+ [cytosol] → ADP [cytosol] + Phosphate [cytosol] + H+ [cytosol] + Ca2+ [extracellular space] | several | 3.6.3.-, 3.6.3.8, 7.2.2.h | MAGs_co_5657_fna2_2481_766 | -
rxn10447_c0: calcium transport via ABC system | H2O [cytosol] + ATP [cytosol] + Ca2+ [extracellular space] → ADP [cytosol] + Phosphate [cytosol] + H+ [cytosol] + Ca2+ [cytosol] | several | 3.6.3.- | MAGs_co_5657_fna2_2481_766 | -
rxn05516_c0: Cadmium-translocating P-type ATPase | H2O [cytosol] + ATP [cytosol] + Cd2+ [cytosol] → ADP [cytosol] + Phosphate [cytosol] + H+ [cytosol] + Cd2+ [extracellular space] | several | 3.6.3.3, 3.6.3.46, 3.A.3.-.- | MAGs_co_5657_fna2_2484_766 | -
rxn08196_c0: cadmium (Cd+2) transport out via proton antiport (periplasm) | H+ [extracellular space] + Cd2+ [cytosol] ⇌ H+ [cytosol] + Cd2+ [extracellular space] | several | - | MAGs_co_5657_fna1_103944_104738 | -
rxn10453_c0: cadmium transport in via ABC system | H2O [cytosol] + ATP [cytosol] + Cd2+ [extracellular space] → ADP [cytosol] + Phosphate [cytosol] + H+ [cytosol] + Cd2+ [cytosol] | several | - | MAGs_co_5657_fna2_2484_766 | -
rxn05528_c0: Copper-transporting ATPase | H2O [cytosol] + ATP [cytosol] + Cu2+ [cytosol] → ADP [cytosol] + Phosphate [cytosol] + H+ [cytosol] + Cu2+ [extracellular space] | several | 3.6.3.-, 3.6.3.4, 3.A.3.-.- | MAGs_co_5657_fna2_2481_766 | -
rxn08275_c0: copper transport out via proton antiport | H+ [extracellular space] + Cu2+ [cytosol] ⇌ H+ [cytosol] + Cu2+ [extracellular space] | several | - | MAGs_co_5657_fna1_233884_236952 | -
rxn10481_c0: Copper transport via ABC system | H2O [cytosol] + ATP [cytosol] + Cu2+ [extracellular space] → ADP [cytosol] + Phosphate [cytosol] + H+ [cytosol] + Cu2+ [cytosol] | several | - | MAGs_co_5657_fna2_2481_766 | -
rxn08779_c0: Lactose transport via proton aniport (periplasm) | H+ [extracellular space] + LACT [cytosol] → H+ [cytosol] + LACT [extracellular space] | several | - | MAGs_co_5657_fna2_160772_162055 | -
rxn08781_c0: Lactose transport via proton symport (periplasm) | H+ [extracellular space] + LACT [extracellular space] ⇌ H+ [cytosol] + LACT [cytosol] | several | - | MAGs_co_5657_fna2_160772_162055 | -
rxn05160_c0: monosaccharide-transporting ATPase | H2O [cytosol] + ATP [cytosol] + D-Ribose [extracellular space] → ADP [cytosol] + Phosphate [cytosol] + H+ [cytosol] + D-Ribose [cytosol] | several | 3.6.3.17 | - | -
rxn05644_c0: D-ribose transport out via ABC system | H2O [cytosol] + ATP [cytosol] + D-Ribose [cytosol] → ADP [cytosol] + Phosphate [cytosol] + H+ [cytosol] + D-Ribose [extracellular space] | several | 3.A.1.2.- | - | -